One subsystem of blankName (saracardoso/Metabolic_Models), a genome-scale metabolic model of Homo sapiens: 38 reactions and 31 genes.

- H2O + 2 NAD+ + UDP-glucose => 3 H+ + 2 NADH + UDP-glucuronate in the cytosol. MAR04122 (EC 1.1.1.22), encoded by UGDH. PMID 9737970, 9850599. KEGG R00286; MetaNetX MNXR105063.
- H2O + trehalose => 2 glucose in the extracellular. MAR04837 (EC 3.2.1.28), encoded by TREH or PGGHG. PMID 5125320, 8222277, 8773341, 9427547. KEGG R00010; MetaNetX MNXR95163. Closed in the default model.
- UDP-glucose => H+ + UDP + glycogen in the cytosol. MAR09727 (EC 2.4.1.11), encoded by GYS1 or GYS2 or PPP1R3C or PPP1R3B. Closed in the default model.
- H2O + maltodecaose => fructose + maltononaose in the cytosol. MAR08568 (EC 3.2.1.1), encoded by LYZL1 or AMY1B or AMY1C or AMY1A or AMY2B or AMY2A. MetaNetX MNXR103496.
- 2 H2O + maltononaose => 2 fructose + maltoheptaose in the cytosol. MAR08570 (EC 3.2.1.1), encoded by LYZL1 or AMY1B or AMY1C or AMY1A or AMY2B or AMY2A. MetaNetX MNXR158862.
- H2O + maltoheptaose => fructose + maltohexaose in the cytosol. MAR08572 (EC 3.2.1.1), encoded by LYZL1 or AMY1B or AMY1C or AMY1A or AMY2B or AMY2A. MetaNetX MNXR103495.
- H2O + maltohexaose => fructose + maltopentaose in the cytosol. MAR08574 (EC 3.2.1.1), encoded by LYZL1 or AMY1B or AMY1C or AMY1A or AMY2B or AMY2A. MetaNetX MNXR103491.
- H2O + maltopentaose => fructose + maltotetraose in the cytosol. MAR08576 (EC 3.2.1.1), encoded by LYZL1 or AMY1B or AMY1C or AMY1A or AMY2B or AMY2A. MetaNetX MNXR103488.
- H2O + maltotetraose => fructose + maltotriose in the cytosol. MAR08578 (EC 3.2.1.1), encoded by LYZL1 or AMY1B or AMY1C or AMY1A or AMY2B or AMY2A. MetaNetX MNXR103479.
- H2O + maltotriose => glucose + maltose in the cytosol. MAR08591 (EC 3.2.1.20), encoded by GANC or MGAM. MetaNetX MNXR101619. Closed in the default model.
- H2O + maltose => 2 fructose in the cytosol. MAR08582 (EC 3.2.1.1), encoded by LYZL1 or AMY1B or AMY1C or AMY1A or AMY2B or AMY2A.
- H2O + maltose => 2 glucose in the cytosol. MAR08587 (EC 3.2.1.20), encoded by GANC or MGAM. KEGG R00028; MetaNetX MNXR101350. Closed in the default model.
- H2O + maltotriose => fructose + maltose in the cytosol. MAR08580 (EC 3.2.1.1), encoded by LYZL1 or AMY1B or AMY1C or AMY1A or AMY2B or AMY2A.
- H2O + maltodecaose => glucose + maltononaose in the extracellular. MAR08569 (EC 3.2.1.1), encoded by LYZL1 or AMY1B or AMY1C or AMY1A or AMY2B or AMY2A. MetaNetX MNXR103497.
- 2 H2O + maltononaose => 2 glucose + maltoheptaose in the extracellular. MAR08571 (EC 3.2.1.1), encoded by LYZL1 or AMY1B or AMY1C or AMY1A or AMY2B or AMY2A. MetaNetX MNXR158863.
- H2O + maltoheptaose => glucose + maltohexaose in the extracellular. MAR08573 (EC 3.2.1.1), encoded by LYZL1 or AMY1B or AMY1C or AMY1A or AMY2B or AMY2A. MetaNetX MNXR145626.
- H2O + maltohexaose => glucose + maltopentaose in the extracellular. MAR08575 (EC 3.2.1.1), encoded by LYZL1 or AMY1B or AMY1C or AMY1A or AMY2B or AMY2A. MetaNetX MNXR101622.
- H2O + maltopentaose => glucose + maltotetraose in the extracellular. MAR08577 (EC 3.2.1.1), encoded by LYZL1 or AMY1B or AMY1C or AMY1A or AMY2B or AMY2A. MetaNetX MNXR101621.
- H2O + maltotetraose => glucose + maltotriose in the extracellular. MAR08579 (EC 3.2.1.1), encoded by LYZL1 or AMY1B or AMY1C or AMY1A or AMY2B or AMY2A. MetaNetX MNXR101620.
- H2O + maltotriose => glucose + maltose in the extracellular. MAR08581 (EC 3.2.1.1), encoded by LYZL1 or AMY1B or AMY1C or AMY1A or AMY2B or AMY2A.
- H2O + maltose => 2 glucose in the extracellular. MAR03989 (EC 3.2.1.20), encoded by CAPN3 or GAA or GANC or MGAM. PMID 1885588, 2141837, 3128290, 6362728, 7358666. KEGG R00028; MetaNetX MNXR101350.
- H2O + maltotriose => glucose + maltose in the lysosome. MAR08592 (EC 3.2.1.20), encoded by GAA. MetaNetX MNXR101619. Closed in the default model.
- H2O + maltose => 2 glucose in the lysosome. MAR08589 (EC 3.2.1.20), encoded by GAA. KEGG R00028; MetaNetX MNXR101350. Closed in the default model.
- 8 H2O + starch structure 1 => 8 glucose + starch structure 2 in the extracellular. MAR08583 (EC 3.2.1.3), encoded by MGAM. KEGG R01790; MetaNetX MNXR107171, MNXR95832. Closed in the default model.
- H2O + starch structure 2 => glucose + maltose in the extracellular. MAR08584 (EC 3.2.1.10), encoded by SI. MetaNetX MNXR102084. Closed in the default model.
- 8 H2O + glycogenin G4G7 => 8 glucose + Glycogen, Structure 4 (Glycogenin-1,6-{2[1,4-Glc], [1,4-Glc]}) in the extracellular. Alpha-Amylase, Extracellular (Glygn2 -> Glygn4) (EC 3.2.1.1), encoded by (SLC7A9 and SLC3A1) or SLC3A2 or AMY1B or AMY1C or AMY1A or AMY2B or AMY2A. MetaNetX MNXR95833. Closed in the default model.
- H2O + Glycogen, Structure 4 (Glycogenin-1,6-{2[1,4-Glc], [1,4-Glc]}) => glucose + Glycogen, Structure 5 (Glycogenin-2[1,4-Glc]) in the extracellular. Oligo-1, 6-Glucosidase (Glygn4 -> Glygn5), Extracellular (EC 3.2.1.10), encoded by SI. MetaNetX MNXR102083. Closed in the default model.
- H2O + trehalose => 2 glucose in the cytosol. Alpha, Alpha-Trehalase (EC 3.2.1.28), encoded by TREH or PGGHG. MetaNetX MNXR95163. Closed in the default model.
- H2O + UDP-glucose => 2 H+ + UMP + glucose-1-phosphate in the extracellular. UDPglucose Pyrophosphohydrolase (EC 3.6.1.45), encoded by ENPP3 or ENPP1. PMID 11579996, 11946484, 12429023, 12846830, 1315502, 2822037, 2848456, 3001038, 4403504, 7532398, 7860751, 8001561. MetaNetX MNXR105070.
- glycogenin + 8 UDP-glucose => glycogenin G8 + 8 H+ + 8 UDP in the cytosol. MAR05395 (EC 2.4.1.186), encoded by GYG2 or GYG1. PMID 12133002, 4475632, 5810070. KEGG R03681.
- glycogenin G8 + 3 UDP-glucose => glycogenin G11 + 3 H+ + 3 UDP in the cytosol. MAR05396 (EC 2.4.1.11), encoded by GYG2 or GYS1 or GYS2 or GYG1. PMID 12133002, 4475632, 5810070. MetaNetX MNXR100244.
- glycogenin G11 => glycogenin G4G7 in the cytosol. MAR05397 (EC 2.4.1.18), encoded by GBE1. PMID 12133002, 4475632, 5810070. MetaNetX MNXR100154.
- glycogenin G4G7 + 3 Pi => 3 glucose-1-phosphate + glycogenin G4G4 in the cytosol. MAR05398 (EC 2.4.1.1), encoded by PYGM or PYGL or PYGB. PMID 12133002, 4475632, 5810070. MetaNetX MNXR100265.
- 1,3-bisphospho-D-glycerate + glucose-1-phosphate => 3-phospho-D-glycerate + glucose-1,6-bisphosphate in the cytosol. MAR08585 (EC 2.7.1.106), encoded by PGM2L1. Rhea 16770, 16769; KEGG R01660; MetaNetX MNXR107111.
- glycogenin G4G4 => glycogenin G7G1 in the cytosol. MAR05399 (EC 2.4.1.25), encoded by AGL. PMID 12133002, 4475632, 5810070. MetaNetX MNXR105467.
- glycogenin G7G1 + H2O => glucose + glycogenin G7 in the cytosol. MAR05400 (EC 3.2.1.33), encoded by AGL. PMID 12133002, 4475632, 5810070. MetaNetX MNXR105468.
- glycogenin G7 + 7 Pi => 7 glucose-1-phosphate + glycogenin in the cytosol. MAR05401 (EC 2.4.1.1), encoded by PYGM or PYGL or PYGB. PMID 12133002, 4475632, 5810070.
- glycogenin G4G4 + H2O => glucose + glycogenin G7 in the cytosol. Glycogen Debranching Enzyme (EC 3.2.1.33), encoded by AGL. PMID 1374391. MetaNetX MNXR100242.

Genes: CAPN3, GAA, GANC, MGAM, UGDH, TREH, PGGHG, GYG2, GYG1, GYS1, GYS2, PPP1R3C, PPP1R3B, GBE1, PYGM, PYGL, PYGB, AGL, LYZL1, AMY1B, AMY1C, AMY1A, AMY2B, AMY2A, SI, PGM2L1, SLC7A9, SLC3A1, SLC3A2, ENPP3, ENPP1

Subsystem: Starch and sucrose metabolism